220927.3 (emmamglass/ProbioticsAndWomensHealth): alpha-Linolenic acid metabolism
Organism: Mycobacterium saskatchewanense
7 reactions and 9 genes.
The model file names no subsystems; reactions are grouped by the subsystem or pathway that their identifiers have in BiGG, VMH, KEGG or MetaCyc, so a group may be only a fragment of its pathway.
The model names genes by KEGG entries, such as mav:MAV_2127. These are probably homologs, not this organism's own genes.

1. rxn07689, EC 2.3.1.16
   (+)-7-Isojasmonic acid CoA + Acetyl-CoA <-> 3-Oxo-OPC4-CoA + CoA  (cytosol)
   Genes: mav:MAV_2127 or mav:MAV_3681 or mshg:MSG_01227 or ahg:AHOG_11035 or mpa:MAP_0724 or mpa:MAP_2646c

2. rxn07681, EC 2.3.1.16
   OPC6-CoA + Acetyl-CoA <-> 3-Oxo-OPC8-CoA + CoA  (cytosol)
   Genes: mav:MAV_2127 or mav:MAV_3681 or mshg:MSG_01227 or ahg:AHOG_11035 or mpa:MAP_0724 or mpa:MAP_2646c

3. rxn07685, EC 2.3.1.16
   OPC4-CoA + Acetyl-CoA <-> 3-Oxo-OPC6-CoA + CoA  (cytosol)
   Genes: mav:MAV_2127 or mav:MAV_3681 or mshg:MSG_01227 or ahg:AHOG_11035 or mpa:MAP_0724 or mpa:MAP_2646c

4. rxn07686, EC 1.3.3.6
   FAD + OPC4-CoA <-> trans-2-Enoyl-OPC4-CoA + FADH2  (cytosol)
   Genes: mav:MAV_2078 or cdo:CDOO_09020

5. rxn07678, EC 1.3.3.6
   OPC8-CoA + FAD <-> trans-2-Enoyl-OPC8-CoA + FADH2  (cytosol)
   Genes: mav:MAV_2078 or cdo:CDOO_09020

6. rxn07682, EC 1.3.3.6
   FAD + OPC6-CoA <-> trans-2-Enoyl-OPC6-CoA + FADH2  (cytosol)
   Genes: mav:MAV_2078 or cdo:CDOO_09020

7. S-adenosyl-L-methionine:jasmonate O-methyltransferase, EC 2.1.1.141
   Jasmonate + S-Adenosyl-L-methionine <-> Methyl jasmonate + S-Adenosyl-homocysteine  (cytosol)
   Genes: syg:sync_1445